A KEGG organism pathway
Organism: Ochrobactrum sp. EEELCW01 (Prokaryotes > Bacteria > Alphaproteobacteria > Ochrobactrum)
The steps and any description are KEGG's general ones. This genome's genes are matched to them by orthology.

Genes
* rpsA (GTN27_00130): 30S ribosomal protein S1 [K02945]
* rpsB (GTN27_06625): 30S ribosomal protein S2 [K02967]
* rpsC (GTN27_06950): 30S ribosomal protein S3 [K02982]
* rpsD (GTN27_04960): 30S ribosomal protein S4 [K02986]
* rpsE (GTN27_06895): 30S ribosomal protein S5 [K02988]
* rpsF (GTN27_02590): 30S ribosomal protein S6 [K02990]
* rpsG (GTN27_07000): 30S ribosomal protein S7 [K02992]
* rpsH (GTN27_06910): 30S ribosomal protein S8 [K02994]
* rpsI (GTN27_04505): 30S ribosomal protein S9 [K02996]
* rpsJ (GTN27_06985): 30S ribosomal protein S10 [K02946]
* rpsK (GTN27_06865): 30S ribosomal protein S11 [K02948]
* GTN27_07005: 30S ribosomal protein S12 [K02950]
* rpsM (GTN27_06870): 30S ribosomal protein S13 [K02952]
* rpsN (GTN27_06915): 30S ribosomal protein S14 [K02954]
* rpsO (GTN27_12495): 30S ribosomal protein S15 [K02956]
* rpsP (GTN27_10880): 30S ribosomal protein S16 [K02959]
* rpsQ (GTN27_06935): 30S ribosomal protein S17 [K02961]
* rpsR (GTN27_02585): 30S ribosomal protein S18 [K02963]
* rpsS (GTN27_06960): 30S ribosomal protein S19 [K02965]
* rpsT (GTN27_12645): 30S ribosomal protein S20 [K02968]
* rpsU (GTN27_09390): 30S ribosomal protein S21 [K02970]
* rplA (GTN27_07035): 50S ribosomal protein L1 [K02863]
* rplB (GTN27_06965): 50S ribosomal protein L2 [K02886]
* rplC (GTN27_06980): 50S ribosomal protein L3 [K02906]
* rplD (GTN27_06975): 50S ribosomal protein L4 [K02926]
* rplE (GTN27_06920): 50S ribosomal protein L5 [K02931]
* rplF (GTN27_06905): 50S ribosomal protein L6 [K02933]
* rplL (GTN27_07025): 50S ribosomal protein L7/L12 [K02935]
* rplI (GTN27_02575): 50S ribosomal protein L9 [K02939]
* rplJ (GTN27_07030): 50S ribosomal protein L10 [K02864]
* rplK (GTN27_07040): 50S ribosomal protein L11 [K02867]
* rplM (GTN27_04510): 50S ribosomal protein L13 [K02871]
* rplN (GTN27_06930): 50S ribosomal protein L14 [K02874]
* GTN27_06885: 50S ribosomal protein L15 [K02876]
* rplP (GTN27_06945): 50S ribosomal protein L16 [K02878]
* rplQ (GTN27_06855): 50S ribosomal protein L17 [K02879]
* rplR (GTN27_06900): 50S ribosomal protein L18 [K02881]
* rplS (GTN27_11585): 50S ribosomal protein L19 [K02884]
* rplT (GTN27_12220): 50S ribosomal protein L20 [K02887]
* rplU (GTN27_11030): 50S ribosomal protein L21 [K02888]
* rplV (GTN27_06955): 50S ribosomal protein L22 [K02890]
* GTN27_06970: 50S ribosomal protein L23 [K02892]
* rplX (GTN27_06925): 50S ribosomal protein L24 [K02895]
* GTN27_08595: 50S ribosomal protein L25/general stress protein Ctc [K02897]
* rpmA (GTN27_11025): 50S ribosomal protein L27 [K02899]
* rpmB (GTN27_11725): 50S ribosomal protein L28 [K02902]
* rpmC (GTN27_06940): 50S ribosomal protein L29 [K02904]
* rpmD (GTN27_06890): 50S ribosomal protein L30 [K02907]
* rpmE (GTN27_10335): 50S ribosomal protein L31 [K02909]
* GTN27_10625: 50S ribosomal protein L32 [K02911]
* rpmG (GTN27_16995): 50S ribosomal protein L33 [K02913]
* rpmH (GTN27_09530): 50S ribosomal protein L34 [K02914]
* rpmI (GTN27_12215): 50S ribosomal protein L35 [K02916]
* rpmJ (GTN27_10505): 50S ribosomal protein L36 [K02919]
* GTN27_09950: 16S ribosomal RNA [K01977]
* GTN27_09935: 23S ribosomal RNA [K01980]
* rrf (GTN27_09930): 5S ribosomal RNA [K01985]

Name of this pathway: Ribosome - Ochrobactrum sp. EEELCW01
KEGG pathway ocl03010
Class: Genetic Information Processing > Translation
